Cardiolipin Biosynthesis CL(20:3(11Z,14Z,17Z)/16:0/18:1(9Z)/22:5(7Z,10Z,13Z,16Z,19Z)) (SMP0233339)

Organism: Homo sapiens
Category: Metabolite Pathway / Metabolic

Summary:
Cardiolipin (CL) is an important component of the inner mitochondrial membrane where it constitutes about 20% of the total lipid composition. It is essential for the optimal function of numerous enzymes that are involved in mitochondrial energy metabolism (Wikipedia). Cardiolipin biosynthesis occurs mainly in the mitochondria, but there also exists an alternative synthesis route for CDP-diacylglycerol that takes place in the endoplasmic reticulum. This second route may supplement this pathway. All membrane-localized enzymes are coloured dark green in the image. First, dihydroxyacetone phosphate (or glycerone phosphate) from glycolysis is used by the cytosolic enzyme glycerol-3-phosphate dehydrogenase [NAD(+)] to synthesize sn-glycerol 3-phosphate. Second, the mitochondrial outer membrane enzyme glycerol-3-phosphate acyltransferase esterifies an acyl-group to the sn-1 position of sn-glycerol 3-phosphate to form 1-acyl-sn-glycerol 3-phosphate (lysophosphatidic acid or LPA). Third, the enzyme 1-acyl-sn-glycerol-3-phosphate acyltransferase converts LPA into phosphatidic acid (PA or 1,2-diacyl-sn-glycerol 3-phosphate) by esterifying an acyl-group to the sn-2 position of the glycerol backbone. PA is then transferred to the inner mitochondrial membrane to continue cardiolipin synthesis. Fourth, magnesium-dependent phosphatidate cytidylyltransferase catalyzes the conversion of PA into CDP-diacylglycerol. Fifth, CDP-diacylglycerol--glycerol-3-phosphate 3-phosphatidyltransferase synthesizes phosphatidylglycerophosphate (PGP). Sixth, phosphatidylglycerophosphatase and protein-tyrosine phosphatase dephosphorylates PGP to form phosphatidylglycerol (PG). Last, cardiolipin synthase catalyzes the synthesis of cardiolipin by transferring a phosphatidyl group from a second CDP-diacylglycerol to PG. It requires a divalent metal cation cofactor.

Proteins:
Glycerol-3-phosphate dehydrogenase [NAD(+)], cytoplasmic (GPD1, P21695); 1-Acyl-sn-glycerol-3-phosphate acyltransferase epsilon (AGPAT5, Q9NUQ2); Phosphatidate cytidylyltransferase 2 (CDS2, O95674); CDP-diacylglycerol--glycerol-3-phosphate 3-phosphatidyltransferase, mitochondrial (PGS1, Q32NB8); Phosphatidylglycerophosphatase and protein-tyrosine phosphatase 1 (PTPMT1, Q8WUK0); Cardiolipin synthase (CRLS1, Q9UJA2); Glycerol-3-phosphate acyltransferase

Genes in the diagram:
GPAM

Metabolites:
CDP-DG(18:1(9Z)/22:5(7Z,10Z,13Z,16Z,19Z)); Coenzyme A; Cytidine monophosphate; Cytidine triphosphate; Dihydroxyacetone phosphate; Eicosatrienoyl-CoA; Glycerol 3-phosphate; Hydrogen Ion; NAD; NADH; PG(16:0/16:0); Phosphate; Pyrophosphate; Water

Reactions among these elements:
1. Dihydroxyacetone phosphate + NADH => Glycerol 3-phosphate + NAD; catalysed by Glycerol-3-phosphate dehydrogenase [NAD(+)], cytoplasmic (GPD1)

References:
PMID 16678169, PMID 21173190, PMID 22409430, PMID 18238778, PMID 16460752, PMID 24549054, PMID 7772607, PMID 14702039, PMID 17974005